Nucleotide interconversion in Escherichia coli DEC12C
Subsystem of AGORA2 Escherichia coli DEC12C, a genome-scale metabolic model of Escherichia coli DEC12C, version 2.01. It holds 85 reactions and 73 genes.

1. 2,3-Cyclic UMP 3-nucleotidohydrolase (23PDE2), EC 3.1.4.16
   2,3-cyclic UMP(1-) + H2O => 3-UMP(2-) + H+  (cytosol)
   Genes: BC87_RS00760

2. 2,3-Cyclic CMP 3-nucleotidohydrolase (23PDE4), EC 3.1.4.16
   2,3-Cyclic CMP + H2O => 3-cmp + H+  (cytosol)
   Genes: BC87_RS00760

3. 2,3-Cyclic AMP 3-nucleotidohydrolase (23PDE7), EC 3.1.4.16
   2,3-Cyclic AMP + H2O => 3-AMP(2-) + H+  (cytosol)
   Genes: BC87_RS00760

4. 2,3-Cyclic GMP 3-nucleotidohydrolase (23PDE9), EC 3.1.4.16
   2,3-Cyclic GMP + H2O => 3-GMP + H+  (cytosol)
   Genes: BC87_RS00760

5. Adenylate Kinase (ADK1), EC 2.7.4.3
   AMP + ATP <=> 2 ADP  (cytosol)
   Genes: 868193.3.1027_17.peg

6. adenylate kinase (Inorganic triphosphate) (ADK2), EC 2.7.4.3
   AMP + triphosphate(5-) <=> ADP + Diphosphate  (cytosol)
   Genes: WP_001220233.1 or BC87_RS20720

7. Adentylate Kinase (GTP) (ADK3), EC 2.7.4.10, 2.7.4.4
   AMP + GTP <=> ADP + GDP  (cytosol)
   Genes: 868193.3.1027_17.peg

8. Adenylate Cyclase (ADNCYC), EC 4.6.1.1
   ATP => 3,5-cyclic AMP(1-) + Diphosphate  (cytosol)
   Genes: (WP_000281690.1 or BC87_RS02920 or BC87_RS06825) or (BC87_RS06825 or WP_000281690.1 or BC87_RS02920)

9. 3, 5-Cyclic-Nucleotide Phosphodiesterase (PDE1), EC 3.1.4.17, 3.1.4.53
   3,5-cyclic AMP(1-) + H2O => AMP + H+  (cytosol)
   Genes: BC87_RS06910

10. ADPribose Diphosphatase (ADPRDP), EC 3.6.1.13
   ADPribose + H2O => AMP + 2 H+ + alpha-D-Ribose 5-phosphate  (cytosol)
   Genes: WP_000917117.1 or BC87_RS06900

11. AMP nucleosidase (AMPN), EC 3.2.2.4
   AMP + H2O => Adenine + alpha-D-Ribose 5-phosphate  (cytosol)
   Genes: BC87_RS12650 or WP_001060244.1

12. adenine deaminase (ADD), EC 3.5.4.2
   Adenine + H2O + H+ => Hypoxanthine + Ammonium  (cytosol)
   Genes: WP_001065694.1 or BC87_RS03610

13. hypoxanthine dehydrogenase (HXAND), EC 1.17.1.4
   H2O + Hypoxanthine + NAD+ => H+ + NADH + Xanthine  (cytosol)
   Genes: BC87_RS21625 or BC87_RS07710 or BC87_RS07705 or BC87_RS07700

14. Purine-Nucleoside Phosphorylase (Xanthosine) (PUNP7), EC 2.4.2.-, 2.4.2.1
   phosphate + xanthosine <=> alpha-D-Ribose 1-phosphate + Xanthine  (cytosol)
   Genes: BC87_RS00125 or BC87_RS10340 or (WP_000224877.1 or WP_000084573.1)

15. Purine-Nucleoside Phosphorylase (Adenosine) (PUNP1), EC 2.4.2.1
   Adenosine + phosphate <=> Adenine + alpha-D-Ribose 1-phosphate  (cytosol)
   Genes: BC87_RS00125 or BC87_RS10340 or (WP_000224877.1 or WP_000084573.1)

16. Ap4A hydrolase (AP4AH), EC 3.6.1.41
   P(1),P(4)-bis(5-adenosyl) tetraphosphate(4-) + H2O => 2 ADP + 2 H+  (cytosol)
   Genes: BC87_RS22960

17. 3, 5-Bisphosphate Nucleotidase (BPNT), EC 3.1.3.7, 3.1.3.97
   H2O + adenosine 3,5-bismonophosphate(4-) => AMP + phosphate  (cytosol)
   Genes: BC87_RS00755

18. 3,5-Cyclic-nucleotide 5-nucleotidohydrolase (CNNH)
   3,5-Cyclic nucleotide + H2O <=> Nucleoside 5-phosphate  (cytosol)
   Genes: BC87_RS06910

19. ATPcytidine 5-Phosphotransferase (CYTDK1), EC 2.7.1.213, 2.7.1.48
   ATP + Cytidine => ADP + CMP + H+  (cytosol)
   Genes: BC87_RS12150 or WP_001295424.1 or (BC87_RS08135 or WP_000808376.1)

20. cytidine kinase (GTP) (CYTDK2), EC 2.7.1.213, 2.7.1.48
   Cytidine + GTP => CMP + GDP + H+  (cytosol)
   Genes: BC87_RS12150 or WP_001295424.1 or (BC87_RS08135 or WP_000808376.1)

21. Cytidylate Kinase (CMP) (CYTK1), EC 2.7.4.14, 2.7.4.25
   ATP + CMP <=> ADP + CDP  (cytosol)
   Genes: WP_000125016.1 or BC87_RS18395

22. adenylate kinase (CTP) (ADK5)
   AMP + CTP <=> ADP + CDP  (cytosol)
   Genes: 868193.3.1027_17.peg

23. Nucleoside-Diphosphate Kinase (ATP:CDP) (NDPK3), EC 2.7.4.6
   ATP + CDP <=> ADP + CTP  (cytosol)
   Genes: BC87_RS09795 or WP_000963837.1

24. dCTP deaminase (DCTPD2), EC 3.5.4.13
   CTP + H2O + H+ => Ammonium + UTP  (cytosol)
   Genes: WP_001234767.1 or BC87_RS12155

25. CTP Synthase (NH3) (CTPS1), EC 6.3.4.2
   ATP + Ammonium + UTP => ADP + CTP + 2 H+ + phosphate  (cytosol)
   Genes: BC87_RS08245 or (BC87_RS06115 or WP_000207696.1)

26. ribonucleoside-triphosphate reductase (CTP) (RNTR3), EC 1.17.4.2
   CTP + Reduced thioredoxin => dCTP + H2O + Oxidized thioredoxin  (cytosol)
   Genes: BC87_RS00645

27. adenylate kinase (dCTP) (ADK8)
   AMP + dCTP <=> ADP + dCDP  (cytosol)
   Genes: 868193.3.1027_17.peg

28. Cytidylate Kinase (dCMP) (CYTK2), EC 2.7.4.13, 2.7.4.14, 2.7.4.25
   ATP + dCMP <=> ADP + dCDP  (cytosol)
   Genes: BC87_RS18395 or WP_000125016.1

29. Nucleoside-Diphosphate Kinase (ATP:dCDP) (NDPK7), EC 2.7.4.6
   ATP + dCDP <=> ADP + dCTP  (cytosol)
   Genes: BC87_RS09795 or WP_000963837.1

30. dCTP deaminase (DCTPD), EC 3.5.4.13
   dCTP + H2O + H+ => dUTP + Ammonium  (cytosol)
   Genes: BC87_RS12155 or WP_001234767.1

31. adenylate kinase (dUTP) (ADK11)
   AMP + dUTP <=> ADP + dUDP  (cytosol)
   Genes: 868193.3.1027_17.peg

32. Nucleoside-Diphosphate Kinase (ATP:dUDP) (NDPK6), EC 2.7.4.6
   ATP + dUDP <=> ADP + dUTP  (cytosol)
   Genes: BC87_RS09795 or WP_000963837.1

33. ATP:dUMP Phosphotransferase (URIDK3), EC 3.2.1.18
   ATP + dUMP <=> ADP + dUDP  (cytosol)
   Genes: BC87_RS01485 or WP_001295237.1 or BC87_RS03725

34. UTPcytidine 5-phosphotransferase (CYTDK4), EC 2.7.1.48
   Cytidine + UTP => CMP + H+ + UDP  (cytosol)
   Genes: BC87_RS12150 or WP_001295424.1 or (WP_000808376.1 or BC87_RS08135)

35. Nucleoside-Diphosphate Kinase (ATP:UDP) (NDPK2), EC 2.7.4.6
   ATP + UDP <=> ADP + UTP  (cytosol)
   Genes: 868193.3.3525_16.peg

36. ribonucleoside-triphosphate reductase (UTP) (RNTR4), EC 1.17.4.2
   Reduced thioredoxin + UTP => dUTP + H2O + Oxidized thioredoxin  (cytosol)
   Genes: BC87_RS00645

37. Uridine triphosphate:AMP phosphotransferase (UTPATPT), EC 2.7.4.10
   AMP + UTP <=> ADP + UDP  (cytosol)
   Genes: 868193.3.1027_17.peg

38. Ribonucleoside-Diphosphate Reductase (CDP) (RNDR3), EC 1.17.4.1
   CDP + Reduced thioredoxin => dCDP + H2O + Oxidized thioredoxin  (cytosol)
   Genes: BC87_RS11085 or (BC87_RS08795 and BC87_RS08800 and BC87_RS08790) or BC87_RS11090

39. Deoxyguanylate Kinase (dGMP:ATP) (DGK1), EC 2.7.4.12, 2.7.4.13, 2.7.4.8
   ATP + dGMP <=> ADP + dGDP  (cytosol)
   Genes: (BC87_RS03725 or WP_001295237.1 or BC87_RS01485) or (BC87_RS01485 or BC87_RS03725 or WP_001295237.1)

40. adenylate kinase (dGTP) (ADK9)
   AMP + dGTP <=> ADP + dGDP  (cytosol)
   Genes: 868193.3.1027_17.peg

41. Nucleoside-Diphosphate Kinase (ATP:dGDP) (NDPK5), EC 2.7.4.6
   ATP + dGDP <=> ADP + dGTP  (cytosol)
   Genes: BC87_RS09795 or WP_000963837.1

42. Deoxyuridine Kinase (ATP:Deoxyuridine) (DURIK1), EC 2.7.1.145, 2.7.1.21
   ATP + Deoxyuridine => ADP + dUMP + H+  (cytosol)
   Genes: (BC87_RS16710 or WP_000068079.1) or WP_001173673.1

43. Thymidylate Synthase (TMDS), EC 2.1.1.45
   dUMP + 5,10-Methylenetetrahydrofolate => 7,8-Dihydrofolate + dTMP  (cytosol)
   Genes: 868193.3.3960_20.peg

44. DTMP Kinase (DTMPK), EC 2.7.4.12, 2.7.4.13, 2.7.4.9
   ATP + dTMP => ADP + dTDP  (cytosol)
   Genes: WP_001257000.1 or BC87_RS17405

45. adenylate kinase (dTTP) (ADK10)
   AMP + dTTP <=> ADP + dTDP  (cytosol)
   Genes: 868193.3.1027_17.peg

46. Nucleoside-Diphosphate Kinase (ATP:dTDP) (NDPK4), EC 2.7.4.6
   ATP + dTDP <=> ADP + dTTP  (cytosol)
   Genes: BC87_RS09795 or WP_000963837.1

47. Deoxyuridine Phosphorylase (DURIPP), EC 2.4.2.1, 2.4.2.2, 2.4.2.3, 2.4.2.4
   Deoxyuridine + phosphate <=> 2-Deoxy-D-ribose 1-phosphate + uracil  (cytosol)
   Genes: BC87_RS00125 or (WP_000084573.1 or WP_000224877.1)

48. guanosine-5-triphosphate,3-diphosphate diphosphatase (GTPDPDP), EC 3.6.1.40
   Guanosine 3-diphosphate 5-triphosphate + H2O => H+ + phosphate + Guanosine 3,5-bis(diphosphate)  (cytosol)
   Genes: WP_001299253.1 or BC87_RS03060

49. guanosine-3,5-bis(diphosphate) 3-diphosphatase (PPGPPDP), EC 3.1.7.2
   H2O + Guanosine 3,5-bis(diphosphate) => GDP + Diphosphate  (cytosol)
   Genes: BC87_RS08225 or BC87_RS03715

50. Inosine hydrolase (INSH), EC 3.2.2.8
   H2O + Inosine => Hypoxanthine + D-ribose  (cytosol)
   Genes: BC87_RS11415 or BC87_RS23065

51. Nucleoside-Diphosphate Kinase (ATP:GDP) (NDPK1), EC 2.7.4.6
   ATP + GDP <=> ADP + GTP  (cytosol)
   Genes: BC87_RS09795 or WP_000963837.1

52. Nucleoside-Diphosphate Kinase (ATP:DIDP) (NDPK10), EC 2.7.4.6
   ATP + dIDP <=> ADP + dITP(4-)  (cytosol)
   Genes: WP_000963837.1

53. ATP:nucleoside-phosphate phosphotransferase (NPPH)
   ATP + Nucleoside phosphate <=> ADP + Nucleoside diphosphate  (cytosol)
   Genes: BC87_RS03725 or WP_001295237.1 or BC87_RS01485

54. 5-Nucleotidase (dAMP) (NTD6), EC 3.1.3.5, 3.1.3.89
   dAMP(2-) + H2O => 2-deoxyadenosine + phosphate  (cytosol)
   Genes: BC87_RS20690

55. Deoxyadenosine Deaminase (DADA), EC 3.5.4.4
   2-deoxyadenosine + H2O + H+ => Deoxyinosine + Ammonium  (cytosol)
   Genes: WP_000567490.1 or BC87_RS14815

56. 5-Nucleotidase (AMP) (NTD7), EC 3.1.3.5
   AMP + H2O => Adenosine + phosphate  (cytosol)
   Genes: BC87_RS20690

57. Adenosine Kinase (ADNK1), EC 2.7.1.20, 2.7.1.74
   Adenosine + ATP => ADP + AMP + H+  (cytosol)
   Genes: BC87_RS22715 or WP_001269519.1

58. 5-Nucleotidase (dGMP) (NTD8), EC 3.1.3.5, 3.1.3.89
   dGMP + H2O => Deoxyguanosine + phosphate  (cytosol)
   Genes: BC87_RS20690

59. 3, 5-Cyclic-Nucleotide Phosphodiesterase (PDE4), EC 3.1.4.17, 3.1.4.35
   3,5-cyclic GMP(1-) + H2O => GMP + H+  (cytosol)
   Genes: BC87_RS06910

60. Guanylate Kinase (GMP:ATP) (GK1), EC 2.7.4.8
   ATP + GMP <=> ADP + GDP  (cytosol)
   Genes: (BC87_RS01485 or BC87_RS03725 or WP_001295237.1) or (BC87_RS01485 or WP_001295237.1 or BC87_RS03725)

61. guanylate kinase (GMPdATP) (GK2), EC 2.7.4.8
   dATP + GMP <=> dADP + GDP  (cytosol)
   Genes: BC87_RS03725 or WP_001295237.1 or BC87_RS01485

62. adenylate kinase (dATP) (ADK7)
   AMP + dATP <=> ADP + dADP  (cytosol)
   Genes: 868193.3.1027_17.peg

63. Nucleoside-Diphosphate Kinase (ATP:dADP) (NDPK8), EC 2.7.4.6
   ATP + dADP <=> ADP + dATP  (cytosol)
   Genes: BC87_RS09795 or WP_000963837.1

64. ATP:AMP Phosphotransferase Ec:2.7.4.11 (r0345)
   ATP + dAMP(2-) <=> ADP + dADP  (cytosol)
   Genes: BC87_RS20720 or WP_001220233.1

65. GMP Reductase (GMPR), EC 1.7.1.7
   GMP + 2 H+ + NADPH => IMP + NADP+ + Ammonium  (cytosol)
   Genes: 868193.3.576.peg

66. Adenylosuccinate Synthase (ADSS), EC 6.3.4.4
   L-aspartate + GTP + IMP => N6-(1,2-Dicarboxyethyl)-AMP + GDP + 2 H+ + phosphate  (cytosol)
   Genes: 868193.3.5474.peg

67. IMP Dehydrogenase (IMPD), EC 1.1.1.205
   H2O + IMP + NAD+ => H+ + NADH + Xanthosine 5-phosphate  (cytosol)
   Genes: 868193.3.3513_19.peg

68. GMP Synthase (GMPS2), EC 6.3.5.2
   ATP + L-glutamine + H2O + Xanthosine 5-phosphate => AMP + L-glutamate + GMP + 2 H+ + Diphosphate  (cytosol)
   Genes: 868193.3.3514_17.peg

69. 5-Nucleotidase (GMP) (NTD9), EC 3.1.3.5
   GMP + H2O => Guanosine + phosphate  (cytosol)
   Genes: BC87_RS20690

70. Guanosine ribohydrolase (GNNUC), EC 3.2.2.1
   Guanosine + H2O => Guanine + D-ribose  (cytosol)
   Genes: BC87_RS23065 or BC87_RS11415

71. guanosine kinase (GSNK), EC 2.7.1.73
   ATP + Guanosine => ADP + GMP + H+  (cytosol)
   Genes: BC87_RS20705

72. Guanosine Aminohydrolase (r1384), EC 3.5.4.15
   Guanosine + H2O + H+ <=> Ammonium + xanthosine  (cytosol)
   Genes: BC87_RS12275

73. Xanthosine hydrolase (XTSNH), EC 3.2.2.8
   H2O + xanthosine => D-ribose + Xanthine  (cytosol)
   Genes: BC87_RS23065 or BC87_RS11415

74. 5-Nucleotidase (XMP) (NTD10), EC 3.1.3.5
   H2O + Xanthosine 5-phosphate => phosphate + xanthosine  (cytosol)
   Genes: BC87_RS20690

75. Ribonucleoside-Diphosphate Reductase (ADP) (RNDR1), EC 1.17.4.1
   ADP + Reduced thioredoxin => dADP + H2O + Oxidized thioredoxin  (cytosol)
   Genes: BC87_RS11085 or (BC87_RS08795 and BC87_RS08790 and BC87_RS08800) or BC87_RS11090

76. Ribonucleoside-Diphosphate Reductase (GDP) (RNDR2), EC 1.17.4.1
   GDP + Reduced thioredoxin => dGDP + H2O + Oxidized thioredoxin  (cytosol)
   Genes: BC87_RS11085 or (BC87_RS08795 and BC87_RS08790 and BC87_RS08800) or BC87_RS11090

77. Ribonucleoside-Diphosphate Reductase (UDP) (RNDR4), EC 1.17.4.1
   Reduced thioredoxin + UDP => dUDP + H2O + Oxidized thioredoxin  (cytosol)
   Genes: BC87_RS11085 or (BC87_RS08795 and BC87_RS08800 and BC87_RS08790) or BC87_RS11090

78. ribonucleoside-triphosphate reductase (ATP) (RNTR1), EC 1.17.4.2
   ATP + Reduced thioredoxin => dATP + H2O + Oxidized thioredoxin  (cytosol)
   Genes: BC87_RS00645

79. ribonucleoside-triphosphate reductase (GTP) (RNTR2), EC 1.17.4.2
   GTP + Reduced thioredoxin => dGTP + H2O + Oxidized thioredoxin  (cytosol)
   Genes: BC87_RS00645

80. Sulfate Adenylyltransferase (SADT), EC 2.7.7.4
   ATP + H+ + sulfate => 5-adenylyl sulfate(2-) + Diphosphate  (cytosol)
   Genes: 868193.3.3849_9.peg or 868193.3.3850_10.peg

81. Adenylyl-Sulfate Kinase (ADSK), EC 2.7.1.25
   5-adenylyl sulfate(2-) + ATP => ADP + H+ + Phosphoadenosine phosphosulfate  (cytosol)
   Genes: 868193.3.3848.peg

82. Thymidine Kinase (ATP:Thymidine) (TMDK1), EC 2.7.1.145, 2.7.1.21
   ATP + Thymidine => ADP + dTMP + H+  (cytosol)
   Genes: (WP_000068079.1 or BC87_RS16710) or WP_001173673.1

83. UMP Kinase (UMPK), EC 2.7.4.14, 2.7.4.22, 2.7.4.4
   ATP + UMP <=> ADP + UDP  (cytosol)
   Genes: (BC87_RS20720 or WP_001220233.1) or (BC87_RS03725 or WP_001295237.1 or BC87_RS01485)

84. ITPcytidine 5-phosphotransferase (CYTDK3), EC 2.7.4.14
   Cytidine + ITP(3-) => CMP + H+ + IDP(3-)  (cytosol)
   Genes: (WP_000125016.1 or BC87_RS18395) or (WP_000808376.1 or BC87_RS08135)

85. Nucleoside-Diphosphate Kinase (ATP:IDP) (NDPK9), EC 2.7.4.6
   ATP + IDP(3-) <=> ADP + ITP(3-)  (cytosol)
   Genes: BC87_RS09795 or WP_000963837.1

Genes: BC87_RS00760, WP_001065694.1, BC87_RS03610, 868193.3.1027_17.peg, WP_001220233.1, BC87_RS20720, WP_000281690.1, BC87_RS02920, BC87_RS06825, BC87_RS22715, WP_001269519.1, WP_000917117.1, BC87_RS06900, 868193.3.3848.peg, 868193.3.5474.peg, BC87_RS12650, WP_001060244.1, BC87_RS22960, BC87_RS00755, BC87_RS06910, BC87_RS08245, BC87_RS06115, WP_000207696.1, BC87_RS12150, WP_001295424.1, BC87_RS08135, WP_000808376.1, WP_000125016.1, BC87_RS18395, WP_000567490.1, BC87_RS14815, BC87_RS12155, WP_001234767.1, BC87_RS03725, WP_001295237.1, BC87_RS01485, WP_001257000.1, BC87_RS17405, BC87_RS16710, WP_000068079.1, WP_001173673.1, BC87_RS00125, WP_000084573.1, WP_000224877.1, 868193.3.576.peg, 868193.3.3514_17.peg, BC87_RS23065, BC87_RS11415, BC87_RS20705, WP_001299253.1, BC87_RS03060, BC87_RS21625, BC87_RS07710, BC87_RS07705, BC87_RS07700, 868193.3.3513_19.peg, BC87_RS09795, WP_000963837.1, 868193.3.3525_16.peg, BC87_RS20690, BC87_RS08225, BC87_RS03715, BC87_RS10340, BC87_RS11085, BC87_RS08795, BC87_RS08790, BC87_RS08800, BC87_RS11090, BC87_RS00645, 868193.3.3849_9.peg, 868193.3.3850_10.peg, 868193.3.3960_20.peg, BC87_RS12275